A KEGG organism pathway
Organism: Bacillus velezensis UCMB5113 (Prokaryotes > Bacteria > Bacilli > Bacillus)
The steps and any description are KEGG's general ones. This genome's genes are matched to them by orthology.

Reaction sequence 1
Step 1: D-Glucose 1-phosphate => dTDP-glucose. dTTP + D-Glucose 1-phosphate <=> Diphosphate + dTDP-glucose (R02328, EC 2.7.7.24). Catalysed by glucose-1-phosphate thymidylyltransferase: spsI (BASU_3419).
Step 2: dTDP-glucose => dTDP-4-oxo-6-deoxy-D-glucose. dTDP-glucose <=> dTDP-4-oxo-6-deoxy-D-glucose + H2O (R06513, EC 4.2.1.46). Catalysed by dTDP-glucose 4,6-dehydratase: spsJ (BASU_3418).
Step 3: dTDP-4-oxo-6-deoxy-D-glucose <=> dTDP-4-dehydro-beta-L-rhamnose (R06514, EC 5.1.3.13). Catalysed by dTDP-4-dehydrorhamnose 3,5-epimerase: spsL (BASU_3416).
Step 4: dTDP-4-dehydro-beta-L-rhamnose => dTDP-L-rhamnose. dTDP-L-rhamnose + NADP+ <=> dTDP-4-dehydro-beta-L-rhamnose + NADPH + H+ (R02777, EC 1.1.1.133). Catalysed by dTDP-4-dehydrorhamnose reductase: spsK (BASU_3417).

Further reactions
UDP-glucose => UDP-glucuronate. UDP-glucose + H2O + 2 NAD+ <=> UDP-glucuronate + 2 NADH + 2 H+ (R00286, EC 1.1.1.22). Catalysed by UDPglucose 6-dehydrogenase: tuaD (BASU_3190), ywqF (BASU_3254).
D-Glucose 1-phosphate <=> CDP-glucose. CTP + D-Glucose 1-phosphate <=> Diphosphate + CDP-glucose (R00956, EC 2.7.7.33). Catalysed by glucose-1-phosphate cytidylyltransferase: yfnH (BASU_0701).
UDP-N-acetyl-alpha-D-glucosamine => UDP-N-acetyl-2-amino-2-deoxy-D-glucuronate. UDP-N-acetyl-alpha-D-glucosamine + 2 NAD+ + H2O <=> UDP-N-acetyl-2-amino-2-deoxy-D-glucuronate + 2 NADH + 2 H+ (R00421, EC 1.1.1.136). Catalysed by UDP-N-acetyl-D-glucosamine dehydrogenase: wecC (BASU_3040).
dTDP-4-amino-4,6-dideoxy-D-galactose => dTDP-4-acetamido-4,6-dideoxy-alpha-D-galactose. Acetyl-CoA + dTDP-4-amino-4,6-dideoxy-D-galactose <=> CoA + dTDP-4-acetamido-4,6-dideoxy-alpha-D-galactose (R10142, EC 2.3.1.210). Catalysed by dTDP-4-amino-4,6-dideoxy-D-galactose acyltransferase: spsD (BASU_3423).
UDP-N-acetyl-alpha-D-glucosamine <=> UDP-N-acetyl-D-mannosamine (R00420, EC 5.1.3.14). Catalysed by UDP-N-acetylglucosamine 2-epimerase (non-hydrolysing): mnaA (BASU_3198).
D-Glucose 1-phosphate <=> UDP-glucose. UTP + D-Glucose 1-phosphate <=> Diphosphate + UDP-glucose (R00289, EC 2.7.7.9). Catalysed by UTP--glucose-1-phosphate uridylyltransferase: yngB (BASU_1786), gtaB (BASU_3199).
N-Acetyl-alpha-D-glucosamine 1-phosphate => UDP-N-acetyl-alpha-D-glucosamine. UTP + N-Acetyl-alpha-D-glucosamine 1-phosphate <=> Diphosphate + UDP-N-acetyl-alpha-D-glucosamine (R00416, EC 2.7.7.23). Catalysed by bifunctional UDP-N-acetylglucosamine pyrophosphorylase / glucosamine-1-phosphate N-acetyltransferase: gcaD (BASU_0054).

Name of this pathway: O-Antigen nucleotide sugar biosynthesis - Bacillus velezensis UCMB5113
KEGG pathway bamn00541
Class: Metabolism > Glycan biosynthesis and metabolism

Modules complete in this genome
dTDP-L-Rha biosynthesis, Glc-1P => dTDP-L-Rha (M00793)
